Pathway: Valine, leucine and isoleucine biosynthesis - Methanobacterium formicicum DSM1535
KEGG pathway mfi00290
Organism: Methanobacterium formicicum DSM1535 (Prokaryotes > Archaea > Methanobacteriota > Methanobacterium)
Derived from the reference map by orthology, which does not show that the pathway is active here.
Only part of this genome's gene assignments is listed here.
Class: Metabolism > Amino acid metabolism

Valine/isoleucine biosynthesis, pyruvate => valine / 2-oxobutanoate => isoleucine (module M00019, complete in this genome):
Step 1: Pyruvate => (S)-2-Acetolactate. (S)-2-Acetolactate + CO2 <=> 2 Pyruvate (R00226, EC 2.2.1.6). Catalysed by acetolactate synthase I/II/III large subunit: DSM1535_0650, ilvB (DSM1535_1343); acetolactate synthase I/III small subunit: ilvH (DSM1535_1342).
Step 2: (S)-2-Acetolactate <=> 3-Hydroxy-3-methyl-2-oxobutanoic acid (R05071, EC 1.1.1.86). Catalysed by ketol-acid reductoisomerase: ilvC (DSM1535_1341).
Step 3: 3-Hydroxy-3-methyl-2-oxobutanoic acid <=> (R)-2,3-Dihydroxy-3-methylbutanoate. (R)-2,3-Dihydroxy-3-methylbutanoate + NADP+ <=> 3-Hydroxy-3-methyl-2-oxobutanoic acid + NADPH + H+ (R04440, EC 1.1.1.86). Catalysed by ketol-acid reductoisomerase: ilvC.
Alternative to steps 2-3: (S)-2-Acetolactate => (R)-2,3-Dihydroxy-3-methylbutanoate. (R)-2,3-Dihydroxy-3-methylbutanoate + NADP+ <=> (S)-2-Acetolactate + NADPH + H+ (R04439, EC 1.1.1.86). Catalysed by ketol-acid reductoisomerase: ilvC.
Step 4: (R)-2,3-Dihydroxy-3-methylbutanoate => 3-Methyl-2-oxobutanoic acid. (R)-2,3-Dihydroxy-3-methylbutanoate <=> 3-Methyl-2-oxobutanoic acid + H2O (R04441, EC 4.2.1.9). Catalysed by dihydroxy-acid dehydratase: ilvD (DSM1535_1350).
Step 5: 3-Methyl-2-oxobutanoic acid => L-Valine. L-Valine + 2-Oxoglutarate <=> 3-Methyl-2-oxobutanoic acid + L-Glutamate (R01214, EC 2.6.1.42). Catalysed by branched-chain amino acid aminotransferase: ilvE (DSM1535_1335).
Step 6: New starting compound: 2-Oxobutanoate => (S)-2-Aceto-2-hydroxybutanoate. Pyruvate + 2-Oxobutanoate <=> (S)-2-Aceto-2-hydroxybutanoate + CO2 (R08648, EC 2.2.1.6). Catalysed by acetolactate synthase I/II/III large subunit: DSM1535_0650, ilvB; acetolactate synthase I/III small subunit: ilvH.
Step 7: (S)-2-Aceto-2-hydroxybutanoate <=> (R)-3-Hydroxy-3-methyl-2-oxopentanoate (R05069, EC 1.1.1.86). Catalysed by ketol-acid reductoisomerase: ilvC.
Step 8: (R)-3-Hydroxy-3-methyl-2-oxopentanoate <=> (R)-2,3-Dihydroxy-3-methylpentanoate. (R)-2,3-Dihydroxy-3-methylpentanoate + NADP+ <=> (R)-3-Hydroxy-3-methyl-2-oxopentanoate + NADPH + H+ (R05068, EC 1.1.1.86). Catalysed by ketol-acid reductoisomerase: ilvC.
Step 9: (R)-2,3-Dihydroxy-3-methylpentanoate => (S)-3-Methyl-2-oxopentanoic acid. (R)-2,3-Dihydroxy-3-methylpentanoate <=> (S)-3-Methyl-2-oxopentanoic acid + H2O (R05070, EC 4.2.1.9). Catalysed by dihydroxy-acid dehydratase: ilvD.
Step 10: (S)-3-Methyl-2-oxopentanoic acid => L-Isoleucine. L-Isoleucine + 2-Oxoglutarate <=> (S)-3-Methyl-2-oxopentanoic acid + L-Glutamate (R02199, EC 2.6.1.42). Catalysed by branched-chain amino acid aminotransferase: ilvE.

Isoleucine biosynthesis, pyruvate => 2-oxobutanoate (module M00535, complete in this genome):
Step 1: Pyruvate => (R)-2-Methylmalate. Acetyl-CoA + Pyruvate + H2O <=> (R)-2-Methylmalate + CoA (R07399, EC 2.3.3.21). Catalysed by (R)-citramalate synthase: cimA (DSM1535_0118).
Step 2: (R)-2-Methylmalate => 2-Methylmaleate. (R)-2-Methylmalate <=> 2-Methylmaleate + H2O (R03896, EC 4.2.1.35). Catalysed by 3-isopropylmalate/(R)-2-methylmalate dehydratase large subunit: leuC1 (DSM1535_1228); 3-isopropylmalate/(R)-2-methylmalate dehydratase small subunit: DSM1535_1227.
Step 3: 2-Methylmaleate => D-erythro-3-Methylmalate. 2-Methylmaleate + H2O <=> D-erythro-3-Methylmalate (R03898, EC 4.2.1.35). Catalysed by 3-isopropylmalate/(R)-2-methylmalate dehydratase large subunit: leuC1; 3-isopropylmalate/(R)-2-methylmalate dehydratase small subunit: DSM1535_1227.
Step 4: D-erythro-3-Methylmalate => 2-Oxobutanoate. 2-Oxobutanoate + CO2 + NADH + H+ <=> D-erythro-3-Methylmalate + NAD+ (R00994, EC 1.1.1.85). Catalysed by 3-isopropylmalate dehydrogenase: leuB3 (DSM1535_1226).

Leucine biosynthesis, 2-oxoisovalerate => 2-oxoisocaproate (module M00432, complete in this genome):
Step 1: 3-Methyl-2-oxobutanoic acid + Acetyl-CoA => alpha-Isopropylmalate. alpha-Isopropylmalate + CoA <=> Acetyl-CoA + 3-Methyl-2-oxobutanoic acid + H2O (R01213, EC 2.3.3.13). Catalysed by 2-isopropylmalate synthase: leuA (DSM1535_1385).
Step 2: alpha-Isopropylmalate <=> (2R,3S)-3-Isopropylmalate. alpha-Isopropylmalate <=> 2-Isopropylmaleate + H2O (R03968, EC 4.2.1.33). Catalysed by 3-isopropylmalate/(R)-2-methylmalate dehydratase large subunit: leuC1; 3-isopropylmalate/(R)-2-methylmalate dehydratase small subunit: DSM1535_1227. Then: (2R,3S)-3-Isopropylmalate <=> 2-Isopropylmaleate + H2O (R04001, EC 4.2.1.33). Catalysed by 3-isopropylmalate/(R)-2-methylmalate dehydratase large subunit: leuC1; 3-isopropylmalate/(R)-2-methylmalate dehydratase small subunit: DSM1535_1227.
Step 3: (2R,3S)-3-Isopropylmalate => 4-Methyl-2-oxopentanoate. (2R,3S)-3-Isopropylmalate + NAD+ <=> (2S)-2-Isopropyl-3-oxosuccinate + NADH + H+ (R04426, EC 1.1.1.85). Catalysed by 3-isopropylmalate dehydrogenase: leuB3. Then: 4-Methyl-2-oxopentanoate + CO2 <=> (2S)-2-Isopropyl-3-oxosuccinate (R01652). Non-enzymatic.

Further reactions:
L-Leucine <=> 4-Methyl-2-oxopentanoate. L-Leucine + 2-Oxoglutarate <=> 4-Methyl-2-oxopentanoate + L-Glutamate (R01090, EC 2.6.1.42). Catalysed by branched-chain amino acid aminotransferase: ilvE.

Modules complete in this genome:
Valine/isoleucine biosynthesis, pyruvate => valine / 2-oxobutanoate => isoleucine (M00019)
Isoleucine biosynthesis, pyruvate => 2-oxobutanoate (M00535)
Leucine biosynthesis, 2-oxoisovalerate => 2-oxoisocaproate (M00432)
